One subsystem of L_lactis_NZ9000 (DriesClose/Validation-PaRMMoSaHN), a genome-scale metabolic model of an organism or community that the file does not name: 11 reactions and 7 genes.

1. hydrogen-carbonate:L-glutamine amido-ligase (ADP-forming, carbamate-phosphorylating), EC 6.3.5.5, 2.7.2.9
   H2O + 2 ATP + L-Glutamine + H2CO3 -> Phosphate + 2 H+ + 2 ADP + L-Glutamate + Carbamoylphosphate  (cytosol)
   Genes: KDHFCO_04675 and KDHFCO_05715

2. Carbamoyl-phosphate:L-aspartate carbamoyltransferase, EC 2.1.3.2
   Carbamoylphosphate + L-Aspartate <-> Phosphate + H+ + N-Carbamoyl-L-aspartate  (cytosol)

3. (S)-Dihydroorotate amidohydrolase, EC 3.5.2.3
   H2O + S-Dihydroorotate <-> H+ + N-Carbamoyl-L-aspartate  (cytosol)
   Genes: KDHFCO_07845

4. rxn07456, EC 6.3.5.5, 2.7.2.9
   2 ATP + NH3 + H2CO3 -> Phosphate + 2 H+ + 2 ADP + Carbamoylphosphate  (cytosol)
   Genes: KDHFCO_04675 and KDHFCO_05715

5. (S)-dihydroorotate:quinone oxidoreductase, EC 1.3.98.1, 1.3.3.1
   S-Dihydroorotate + Ubiquinone-8 -> Orotate + Ubiquinol-8  (cytosol)
   Genes: KDHFCO_04975

6. Orotidine-5'-phosphate:diphosphate phospho-alpha-D-ribosyl-transferase, EC 2.4.2.10
   PRPP + Orotate -> PPi + H+ + Orotidylic acid  (cytosol)
   Genes: KDHFCO_07850

7. orotidine-5'-phosphate carboxy-lyase (UMP-forming), EC 4.1.1.23
   H+ + Orotidylic acid -> CO2 + UMP  (cytosol)
   Genes: KDHFCO_05805

8. dihydroorotic acid (menaquinone-8), EC 1.3.98.1, 1.3.3.1
   S-Dihydroorotate + Menaquinone 8 -> Orotate + Menaquinol 8  (cytosol)
   Genes: KDHFCO_04975 or KDHFCO_05800

9. 5-fluorouridine monophosphate:diphosphate phospho-alpha-D-ribosyl-transferase, EC 2.4.2.10
   PRPP + 5-FU -> PPi + 5-Fluorouridine monophosphate  (cytosol)
   Genes: KDHFCO_07850

10. Fumarate dependent DHORD, EC 1.3.98.1, 1.3.3.1
   Fumarate + S-Dihydroorotate -> Succinate + Orotate  (cytosol)
   Genes: KDHFCO_04975 or KDHFCO_05800

11. Dihydroorotate dehydrogenase, EC 1.3.98.1, 1.3.3.1
   O2 + S-Dihydroorotate -> H2O2 + Orotate  (cytosol)
   Genes: KDHFCO_04975 or KDHFCO_05800

Subsystem: UMP biosynthesis II